Tetrahydrobiopterin metabolism in Escherichia coli 88 0221
Subsystem of AGORA2 Escherichia coli 88 0221, a genome-scale metabolic model of Escherichia coli 88 0221, version 2.01. It holds 3 reactions and 2 genes.

- 6,7-dihydrobiopterin + proton + Nicotinamide adenine dinucleotide - reduced -> Nicotinamide adenine dinucleotide + 5,6,7,8-tetrahydrobiopterin in the cytosol. 6, 7-Dihydropteridine Reductase (EC 1.5.1.34), encoded by BD07_RS19680. MetaNetX MNXR97436.
- GTP + Water -> 7,8-dihydroneopterin 3-triphosphate(4-) + Formate + proton in the cytosol. GTP Cyclohydrolase I (EC 3.5.4.16), encoded by 1005397.3.2854_1.peg. Rhea 17476; KEGG R00424; MetaNetX MNXR100453.
- 6,7-dihydrobiopterin + proton + Nicotinamide adenine dinucleotide phosphate - reduced -> Nicotinamide adenine dinucleotide phosphate + 5,6,7,8-tetrahydrobiopterin in the cytosol. NADPH:6, 7-Dihydropteridine Oxidoreductase Ec:1.5.1.34, encoded by BD07_RS19680. MetaNetX MNXR105334.

Genes: BD07_RS19680, 1005397.3.2854_1.peg